sulfolactate degradation III in an organism or community that the file does not name
Subsystem of GCA_000018045.1 (dienerlab/2026_strain_course), a genome-scale metabolic model of an organism or community that the file does not name. It holds 8 reactions and 5 genes.

reaction | equation | compartment | EC | gene rule | PMID
L-Aspartate:2-oxoglutarate aminotransferase | 2-Oxoglutarate + L-Aspartate <=> L-Glutamate + Oxaloacetate | cytosol | 2.6.1.1, 2.6.1.57, 2.6.1.27 | CP000822_1_1771 or CP000822_1_3212 or CP000822_1_90 | -
L-Phenylalanine:2-oxoglutarate aminotransferase | 2-Oxoglutarate + L-Phenylalanine <=> L-Glutamate + Phenylpyruvate | cytosol | 2.6.1.1, 2.6.1.57, 2.6.1.27 | CP000822_1_1771 or CP000822_1_3212 or CP000822_1_90 | -
L-Tyrosine:2-oxoglutarate aminotransferase | 2-Oxoglutarate + L-Tyrosine <=> L-Glutamate + p-hydroxyphenylpyruvate | cytosol | 2.6.1.1, 2.6.1.57, 2.6.1.27 | CP000822_1_1771 or CP000822_1_3212 or CP000822_1_90 | -
L-Cysteine:2-oxoglutarate aminotransferase | 2-Oxoglutarate + L-Cysteine <=> L-Glutamate + Mercaptopyruvate | cytosol | 2.6.1.1, 2.6.1.57, 2.6.1.27 | CP000822_1_1771 or CP000822_1_3212 or CP000822_1_90 | -
L-Cysteate:2-oxoglutarate aminotransferase | 2-Oxoglutarate + L-Cysteate <=> L-Glutamate + 3-Sulfopyruvate | cytosol | 2.6.1.1, 2.6.1.57, 2.6.1.27 | CP000822_1_1771 or CP000822_1_3212 or CP000822_1_90 | -
3-Sulfino-L-alanine:2-oxoglutarate aminotransferase | 2-Oxoglutarate + 3-Sulfinoalanine <=> L-Glutamate + 3-Sulfinopyruvate | cytosol | 2.6.1.1, 2.6.1.57, 2.6.1.27 | CP000822_1_1771 or CP000822_1_3212 or CP000822_1_90 | -
L-erythro-4-Hydroxyglutamate:2-oxoglutarate aminotransferase | 2-Oxoglutarate + (2S,4R)-2-amino-4-hydroxypentanedioate <=> L-Glutamate + (2R)-2-hydroxy-4-oxopentanedioate | cytosol | 2.6.1.1, 2.6.1.57, 2.6.1.27 | CP000822_1_1771 or CP000822_1_3212 or CP000822_1_90 | -
L-cysteate bisulfite-lyase (deaminating) | H2O + L-Cysteate => Pyruvate + NH3 + Sulfite | cytosol | 4.4.1.25 | CP000822_1_1722 or CP000822_1_866 | -